Pathway: Glyoxylate and dicarboxylate metabolism - Polaromonas sp. Pch-P
KEGG pathway poo00630
Organism: Polaromonas sp. Pch-P (Prokaryotes > Bacteria > Betaproteobacteria > Polaromonas)
Projected from a reference pathway through KEGG orthologs, so not all of it need apply to this organism.
Class: Metabolism > Carbohydrate metabolism

Glyoxylate cycle (module M00012, complete in this genome):
Step 1: Acetyl-CoA + Oxaloacetate <=> Citrate. Citrate + CoA <=> Acetyl-CoA + H2O + Oxaloacetate (R00351, EC 2.3.3.1). Catalysed by citrate synthase: F7R28_10170, gltA (F7R28_18255).
Step 2: Citrate <=> cis-Aconitate. Citrate <=> cis-Aconitate + H2O (R01325, EC 4.2.1.3). Catalysed by aconitate hydratase: acnA (F7R28_18145); aconitate hydratase 2 / 2-methylisocitrate dehydratase: F7R28_18200.
Step 3: cis-Aconitate <=> Isocitrate. Isocitrate <=> cis-Aconitate + H2O (R01900, EC 4.2.1.3). Catalysed by aconitate hydratase: acnA; aconitate hydratase 2 / 2-methylisocitrate dehydratase: F7R28_18200.
Step 4: Isocitrate => Glyoxylate. Isocitrate <=> Succinate + Glyoxylate (R00479, EC 4.1.3.1). Catalysed by isocitrate/methylisocitrate lyase: aceA (F7R28_10865).
Step 5: Acetyl-CoA + Glyoxylate <=> (S)-Malate. (S)-Malate + CoA <=> Acetyl-CoA + H2O + Glyoxylate (R00472, EC 2.3.3.9). Catalysed by malate synthase: F7R28_01150.
Step 6: (S)-Malate <=> Oxaloacetate. (S)-Malate + NAD+ <=> Oxaloacetate + NADH + H+ (R00342, EC 1.1.1.37). Catalysed by malate dehydrogenase: F7R28_18220.

Photorespiration (module M00532, partly present):
Step 1: D-Ribulose 1,5-bisphosphate => 2-Phosphoglycolate + 3-Phospho-D-glycerate. Reaction R03140. No gene is listed for this step.
Step 2: 2-Phosphoglycolate => Glycolate. 2-Phosphoglycolate + H2O <=> Glycolate + Orthophosphate (R01334, EC 3.1.3.18). Catalysed by phosphoglycolate phosphatase: gph (F7R28_00870), F7R28_18500.
Step 3: Glycolate + Oxygen <=> Glyoxylate + Hydrogen peroxide (R00475, EC 1.1.3.15). Catalysed by glycolate dehydrogenase FAD-linked subunit: F7R28_04635; glycolate dehydrogenase FAD-binding subunit: glcE (F7R28_03545); glycolate dehydrogenase iron-sulfur subunit: glcF (F7R28_03555).
Step 4: Hydrogen peroxide => Oxygen. 2 Hydrogen peroxide <=> Oxygen + 2 H2O (R00009, EC 1.11.1.6). Catalysed by catalase: F7R28_07815, F7R28_10090, F7R28_14080.
Step 5: From the product of step 3: Glyoxylate + L-Glutamate => 2-Oxoglutarate + Glycine. Glycine + 2-Oxoglutarate <=> Glyoxylate + L-Glutamate (R00372, EC 2.6.1.44, 2.6.1.-). Catalysed by alanine-glyoxylate transaminase / serine-glyoxylate transaminase / serine-pyruvate transaminase: F7R28_03120, F7R28_15565; 2-aminoadipate transaminase: F7R28_00515, F7R28_06145, F7R28_15500.
  Alternative to step 5: Glyoxylate => Glycine. L-Alanine + Glyoxylate <=> Pyruvate + Glycine (R00369, EC 2.6.1.44, 2.6.1.-). Catalysed by alanine-glyoxylate transaminase / serine-glyoxylate transaminase / serine-pyruvate transaminase: F7R28_03120, F7R28_15565; 2-aminoadipate transaminase: F7R28_00515, F7R28_06145, F7R28_15500.
Step 6: Glycine => L-Serine. 5,10-Methylenetetrahydrofolate + Glycine + H2O <=> Tetrahydrofolate + L-Serine (R00945, EC 2.1.2.1). Catalysed by glycine hydroxymethyltransferase: F7R28_10445.
Step 7: L-Serine + Glyoxylate <=> Hydroxypyruvate + Glycine (R00588, EC 2.6.1.45). Catalysed by alanine-glyoxylate transaminase / serine-glyoxylate transaminase / serine-pyruvate transaminase: F7R28_03120, F7R28_15565.
Step 8: Hydroxypyruvate => D-Glycerate. D-Glycerate + NAD+ <=> Hydroxypyruvate + NADH + H+ (R01388, EC 1.1.1.81). Catalysed by glyoxylate/hydroxypyruvate/2-ketogluconate reductase: F7R28_15905; glyoxylate/hydroxypyruvate reductase: F7R28_00085. Alternatively: D-Glycerate + NADP+ <=> Hydroxypyruvate + NADPH + H+ (R01392, EC 1.1.1.79, 1.1.1.81). Catalysed by glyoxylate/hydroxypyruvate/2-ketogluconate reductase: F7R28_15905; glyoxylate/hydroxypyruvate reductase: F7R28_00085.
Step 9: D-Glycerate => 3-Phospho-D-glycerate. Reaction R01514. No gene is listed for this step.
Step 10: From the product of step 7: Glycine => Ammonia. Glycine + Tetrahydrofolate + NAD+ <=> 5,10-Methylenetetrahydrofolate + Ammonia + CO2 + NADH + H+ (R01221, EC 1.4.1.27). Catalysed by glycine cleavage system P protein (glycine dehydrogenase): gcvP (F7R28_09895); dihydrolipoyl dehydrogenase: lpdA (F7R28_12130), lpdA (F7R28_12460); glycine cleavage system T protein (aminomethyltransferase): gcvT (F7R28_09905); glycine cleavage system H protein: gcvH (F7R28_09900).

Propanoyl-CoA metabolism, propanoyl-CoA => succinyl-CoA (module M00741, partly present):
Step 1: Propanoyl-CoA => (S)-Methylmalonyl-CoA. ATP + Propanoyl-CoA + HCO3- <=> ADP + Orthophosphate + (S)-Methylmalonyl-CoA (R01859, EC 6.4.1.3). Catalysed by propionyl-CoA carboxylase alpha subunit: F7R28_11155; propionyl-CoA carboxylase beta subunit: F7R28_11145.
Step 2: (S)-Methylmalonyl-CoA => (R)-Methylmalonyl-CoA. Reaction R02765. No gene is listed for this step.
Step 3: (R)-Methylmalonyl-CoA <=> Succinyl-CoA (R00833, EC 5.4.99.2). Catalysed by methylmalonyl-CoA mutase: scpA (F7R28_11130).

Further reactions:
  Acetyl-CoA => Acetoacetyl-CoA. 2 Acetyl-CoA <=> CoA + Acetoacetyl-CoA (R00238, EC 2.3.1.9). Catalysed by acetyl-CoA C-acetyltransferase: F7R28_00185, F7R28_11065, F7R28_12680.
  Acetoacetyl-CoA => (R)-3-Hydroxybutanoyl-CoA. (R)-3-Hydroxybutanoyl-CoA + NADP+ <=> Acetoacetyl-CoA + NADPH + H+ (R01977, EC 1.1.1.36). Catalysed by acetoacetyl-CoA reductase: phbB (F7R28_11070).
  Glyoxylate => 2-Hydroxy-3-oxopropanoate. 2 Glyoxylate <=> 2-Hydroxy-3-oxopropanoate + CO2 (R00013, EC 4.1.1.47). Catalysed by tartronate-semialdehyde synthase: gcl (F7R28_11575).
  Formate <=> CO2. Formate + NAD+ <=> H+ + CO2 + NADH (R00519, EC 1.17.1.9). Catalysed by formate dehydrogenase major subunit: F7R28_11485, F7R28_19630, F7R28_19670; formate dehydrogenase iron-sulfur subunit: F7R28_19625, F7R28_19675; formate dehydrogenase subunit delta: F7R28_19660; formate dehydrogenase subunit gamma: F7R28_19615, F7R28_19680; formate dehydrogenase beta subunit: F7R28_11495.
  Oxalyl-CoA => Formyl-CoA. Oxalyl-CoA <=> Formyl-CoA + CO2 (R01908, EC 4.1.1.8). Catalysed by oxalyl-CoA decarboxylase: F7R28_11515.
  Formyl-CoA => Oxalyl-CoA + Formate. Formyl-CoA + Oxalate <=> Formate + Oxalyl-CoA (R07290, EC 2.8.3.16). Catalysed by formyl-CoA transferase: frc (F7R28_11500), frc (F7R28_11510).
  Glycolate <=> Glyoxylate. Glycolate + NADP+ <=> Glyoxylate + NADPH + H+ (R00465, EC 1.1.1.79). Catalysed by glyoxylate/hydroxypyruvate/2-ketogluconate reductase: F7R28_15905; glyoxylate/hydroxypyruvate reductase: F7R28_00085.
  Glycolate => Glyoxylate. Glycolate + Acceptor <=> Glyoxylate + Reduced acceptor (R00476, EC 1.1.99.14). Catalysed by glycolate dehydrogenase FAD-linked subunit: F7R28_04635; glycolate dehydrogenase FAD-binding subunit: glcE; glycolate dehydrogenase iron-sulfur subunit: glcF.
  L-Glutamate => L-Glutamine. ATP + L-Glutamate + Ammonia <=> ADP + Orthophosphate + L-Glutamine (R00253, EC 6.3.1.2). Catalysed by glutamine synthetase: glnA (F7R28_09625), F7R28_11005.
  Hydroxypyruvate <=> 2-Hydroxy-3-oxopropanoate (R01394, EC 5.3.1.22). Catalysed by hydroxypyruvate isomerase: hyi (F7R28_11570).
  D-Glycerate <=> 2-Hydroxy-3-oxopropanoate. D-Glycerate + NAD+ <=> 2-Hydroxy-3-oxopropanoate + NADH + H+ (R01745, EC 1.1.1.60). Catalysed by 2-hydroxy-3-oxopropionate reductase: F7R28_08925, glxR (F7R28_11565), glxR (F7R28_16075).
  D-Glycerate <=> 2-Hydroxy-3-oxopropanoate. D-Glycerate + NADP+ <=> 2-Hydroxy-3-oxopropanoate + NADPH + H+ (R01747, EC 1.1.1.60). Catalysed by 2-hydroxy-3-oxopropionate reductase: F7R28_08925, glxR.
  D-Glycerate => 2-Phospho-D-glycerate. D-Glycerate + ATP <=> 2-Phospho-D-glycerate + ADP (R08572, EC 2.7.1.165). Catalysed by glycerate 2-kinase: F7R28_08190.
  Acetate => Acetyl-CoA. ATP + Acetate + CoA <=> AMP + Diphosphate + Acetyl-CoA (R00235, EC 6.2.1.1). Catalysed by acetyl-CoA synthetase: F7R28_08510.
  4-Hydroxy-2-oxoglutarate <=> Pyruvate + Glyoxylate (R00470, EC 4.1.3.42). Catalysed by 2-dehydro-3-deoxyphosphogluconate aldolase / (4S)-4-hydroxy-2-oxoglutarate aldolase: eda (F7R28_17945).
  N-Formylderivatives => Formate. Formamide + H2O <=> Formate + Ammonia (R00524, EC 3.5.1.49). Catalysed by formamidase: F7R28_08310.
  N-Formylderivatives => Formate. N-Formyl-L-glutamate + H2O <=> Formate + L-Glutamate (R00525, EC 3.5.1.68). Catalysed by N-formylglutamate deformylase: hutG (F7R28_07030).
  N-Formylderivatives => Formate. 10-Formyltetrahydrofolate + H2O <=> Formate + Tetrahydrofolate (R00944, EC 3.5.1.10). Catalysed by formyltetrahydrofolate deformylase: purU (F7R28_04650).
  N-Formylderivatives => Formate. L-Formylkynurenine + H2O <=> Formate + L-Kynurenine (R01959, EC 3.5.1.9). Catalysed by arylformamidase: kynB (F7R28_18070).
  meso-Tartaric acid <=> 2-Hydroxy-3-oxosuccinate. meso-Tartaric acid + NAD+ <=> 2-Hydroxy-3-oxosuccinate + NADH + H+ (R02545, EC 1.1.1.93). Catalysed by tartrate dehydrogenase/decarboxylase / D-malate dehydrogenase: F7R28_15850.
  (R,R)-Tartaric acid <=> 2-Hydroxy-3-oxosuccinate. (R,R)-Tartaric acid + NAD+ <=> 2-Hydroxy-3-oxosuccinate + NADH + H+ (R06180, EC 1.1.1.93). Catalysed by tartrate dehydrogenase/decarboxylase / D-malate dehydrogenase: F7R28_15850.

Compounds on the reference map, across all species:
Oxygen; CO2; Ammonia; Pyruvate; Acetyl-CoA; L-Glutamate; 2-Oxoglutarate; Hydrogen peroxide; Acetate; Oxaloacetate; Glycine; Succinate; Glyoxylate; Formate; L-Glutamine; L-Serine; Succinyl-CoA; Propanoyl-CoA; Glycerone phosphate; Butanoyl-CoA; (S)-Malate; Citrate; Glycolate; Hydroxypyruvate; 3-Phospho-D-glycerate; Oxalate; D-Glycerate; Glycolaldehyde; Isocitrate; Oxalyl-CoA; Acetoacetyl-CoA; cis-Aconitate; meso-Tartaric acid; 2-Phospho-D-glycerate; (S)-Methylmalonyl-CoA; Formyl-CoA; Crotonoyl-CoA; Pentanoyl-CoA; (R,R)-Tartaric acid; Dihydroxyfumarate; 2-Phosphoglycolate; 4-Hydroxy-2-oxoglutarate; 2-Hydroxy-3-oxopropanoate; D-Ribulose 1,5-bisphosphate; (R)-Methylmalonyl-CoA; Ethylene glycol; Mesaconate; 3-Ethylmalate; 3-Oxalomalate; 3-Propylmalate; Formyl phosphate; 2-Hydroxy-3-oxoadipate; 2-Hydroxy-3-oxosuccinate; trans-2,3-Epoxysuccinate; (R)-3-Hydroxybutanoyl-CoA; L-threo-3-Methylaspartate; L-Malyl-CoA; L-erythro-3-Methylmalyl-CoA; 2-Methylfumaryl-CoA; N-Formylderivatives; (2S)-Ethylmalonyl-CoA; (2S)-Methylsuccinyl-CoA; (2R)-Ethylmalonyl-CoA; D-Ribulose 1-phosphate

Modules complete in this genome:
  Glyoxylate cycle (M00012)
  Glycine cleavage system (M00621)

Related pathways:
  Glycolysis / Gluconeogenesis; Citrate cycle (TCA cycle); Pentose phosphate pathway; Ascorbate and aldarate metabolism; Fatty acid degradation; Purine metabolism; Alanine, aspartate and glutamate metabolism; Glycine, serine and threonine metabolism; Pyruvate metabolism; Carbon fixation by Calvin cycle; Vitamin B6 metabolism; Nitrogen metabolism
